# De Novo Triacylglycerol Biosynthesis TG(22:0/21:0/14:0) (SMP0026497, PW027372)

Organism: Homo sapiens
Category: Metabolic

## Description
A triglyceride (TG, triacylglycerol, TAG, or triacylglyceride) is an ester derived from glycerol and three fatty acids. Triglycerides are the main constituents of body fat in humans and other animals, as well as vegetable fat. They are also present in the blood to enable the bidirectional transference of adipose fat and blood glucose from the liver, and are a major component of human skin oils. (Wikipedia) De novo biosynthesis of triglycerides is also known as the phosphatidic acid pathway, and it is mainly associated with the liver and adipose tissue. All membrane-localized enzymes are coloured dark green in the image. First, dihydroxyacetone phosphate (or glycerone phosphate) from glycolysis is used by the cytosolic enzyme glycerol-3-phosphate dehydrogenase [NAD(+)] to synthesize sn-glycerol 3-phosphate. Second, the mitochondrial outer membrane enzyme glycerol-3-phosphate acyltransferase esterifies an acyl-group to the sn-1 position of sn-glycerol 3-phosphate to form 1-acyl-sn-glycerol 3-phosphate (lysophosphatidic acid or LPA). The next three steps are localized to the endoplasmic reticulum membrane. The enzyme 1-acyl-sn-glycerol-3-phosphate acyltransferase converts LPA into phosphatidic acid (1,2-diacyl-sn-glycerol 3-phosphate) by esterifying an acyl-group to the sn-2 position of the glycerol backbone. Next, magnesium-dependent phosphatidate phosphatase catalyzes the conversion of phosphatidic acid into diacylglycerol. Last, the enzyme diacylglycerol O-acyltransferase synthesizes triacylglycerol from diacylglycerol and a fatty acyl-CoA.

## Reactions and transport
1. NADH + Dihydroxyacetone phosphate + Hydrogen Ion => NAD + Glycerol 3-phosphate; catalyst: Glycerol-3-phosphate dehydrogenase [NAD(+)], cytoplasmic (GPD1)
2. Docosanoyl-CoA + Glycerol 3-phosphate => Coenzyme A + LPA(22:0/0:0); catalyst: Glycerol-3-phosphate acyltransferase 1, mitochondrial (GPAM)
3. Heneicosanoyl-CoA + LPA(22:0/0:0) => Coenzyme A + PA(22:0/21:0); catalyst: 1-acyl-sn-glycerol-3-phosphate acyltransferase alpha (AGPAT1)
4. PA(22:0/21:0) + Water => DG(22:0/21:0/0:0) + Phosphate; catalyst: Phosphatidate phosphatase LPIN1 (LPIN1)
5. DG(22:0/21:0/0:0) + Tetradecanoyl-CoA => Coenzyme A + TG(22:0/21:0/14:0); catalyst: Diacylglycerol O-acyltransferase 1 (DGAT1)

## Linked pathways
Glycolysis via Dihydroxyacetone phosphate

## Proteins
Glycerol-3-phosphate acyltransferase 1, mitochondrial (GPAM, Q9HCL2); Glycerol-3-phosphate dehydrogenase [NAD(+)], cytoplasmic (GPD1, P21695); 1-acyl-sn-glycerol-3-phosphate acyltransferase alpha (AGPAT1, Q99943); Diacylglycerol O-acyltransferase 1 (DGAT1, O75907); Phosphatidate phosphatase LPIN1 (LPIN1, Q14693)

## Metabolites
Coenzyme A; DG(22:0/21:0/0:0); Dihydroxyacetone phosphate; Docosanoyl-CoA; Glycerol 3-phosphate; Heneicosanoyl-CoA; Hydrogen Ion; LPA(22:0/0:0); NAD; NADH; PA(22:0/21:0); Phosphate; TG(22:0/21:0/14:0); Tetradecanoyl-CoA; Water

## References
PMID 18238778, PMID 21873652, PMID 16214399, PMID 8944226, PMID 24549054, PMID 7772607, PMID 14702039, PMID 17974005